Path2Models BMID000000141830: Streptomycin biosynthesis
Organism: Rickettsia japonica (strain ATCC VR-1363 / YH)
5 reactions and 3 genes.
The model assigns no subsystems; reactions are grouped by the KEGG pathway of their KEGG reaction, so a group may be only a fragment of its pathway. Arrows are two-way because the pipeline did not curate directions.

1. 1D-myo-Inositol 3-phosphate phosphohydrolase (MNXR3546_i), EC 3.1.3.25
   H2O + 1D-myo-inositol 3-phosphate(2-) ⇌ myo-inositol + phosphate  (intracellular)
   Genes: RJP_RS01740

2. dTDP-6-deoxy-L-talose:NADP+ 4-oxidoreductase (MNXR19172_i), EC 1.1.1.133, 1.1.1.134
   H(+) + dTDP-4-dehydro-6-deoxy-L-mannose(2-) + NADPH ⇌ NADP(+) + dTDP-6-deoxy-beta-L-mannose  (intracellular)
   Genes: RJP_RS02455 or MetaCyc_GJUC_356_MONOMER

3. dTDP-4-dehydro-6-deoxy-D-glucose 3,5-epimerase (MNXR20325_i), EC 5.1.3.13
   dTDP-4-dehydro-6-deoxy-L-mannose(2-) ⇌ dTDP-4-dehydro-6-deoxy-alpha-D-glucose  (intracellular)

4. dTDPglucose 4,6-hydro-lyase (MNXR5009_i), EC 4.2.1.46
   H2O + dTDP-4-dehydro-6-deoxy-alpha-D-glucose ⇌ dTDP-alpha-D-glucose  (intracellular)

5. dTTP:alpha-D-glucose-1-phosphate thymidylyltransferase (MNXR31449_i), EC 2.7.7.24, 2.7.7.33
   H(+) + diphosphate(3-) + dTDP-alpha-D-glucose ⇌ H(+) + dTTP(3-) + alpha-D-glucose 1-phosphate(2-)  (intracellular)

Genes: RJP_RS01740, RJP_RS02455, MetaCyc_GJUC_356_MONOMER